One subsystem of GFM_TBhypometabat2152_SEED_model (celawson87/reverseEcology), a genome-scale metabolic model of an organism or community that the file does not name: 10 reactions and 9 genes.
The model file names no subsystems; reactions are grouped by the subsystem or pathway that their identifiers have in BiGG, VMH, KEGG or MetaCyc, so a group may be only a fragment of its pathway.

- ATP + PAN <-> 4-phosphopantothenate + ADP in the cytosol_0. ATP:pantothenate 4'-phosphotransferase (EC 2.7.1.33), encoded by kb|g.234891.CDS.279 or kb|g.234891.CDS.817.
- L-Cysteine + 4-phosphopantothenate + CTP -> PPi + (R)-4'-Phosphopantothenoyl-L-cysteine + CMP in the cytosol_0. phosphopantothenate-cysteine ligase (EC 6.3.2.5), encoded by kb|g.234891.CDS.537.
- H+ + (R)-4'-Phosphopantothenoyl-L-cysteine -> CO2 + Phosphopantetheine in the cytosol_0. N-[(R)-4'-Phosphopantothenoyl]-L-cysteine carboxy-lyase (EC 4.1.1.36), encoded by kb|g.234891.CDS.537 and kb|g.234891.CDS.537.
- ATP + Phosphopantetheine <-> Dephospho-CoA + PPi in the cytosol_0. ATP:pantetheine-4'-phosphate adenylyltransferase (EC 2.7.7.3), encoded by kb|g.234891.CDS.762.
- Dephospho-CoA + ATP -> CoA + ADP in the cytosol_0. ATP:dephospho-CoA 3'-phosphotransferase (EC 2.7.1.24), encoded by kb|g.234891.CDS.106.
- ATP + L-Cysteine + 4-phosphopantothenate -> AMP + PPi + (R)-4'-Phosphopantothenoyl-L-cysteine in the cytosol_0. (R)-4'-Phosphopantothenate:L-cysteine ligase (EC 6.3.2.5), encoded by kb|g.234891.CDS.537.
- H+ + ALCTT + NADPH <-> NADP + 2,3-Dihydroxy-isovalerate in the cytosol_0. 2,3-Dihydroxy-3-methylbutanoate:NADP+ oxidoreductase (isomerizing) (EC 1.1.1.86), encoded by kb|g.234891.CDS.458 or kb|g.234891.CDS.459.
- 2,3-Dihydroxy-isovalerate -> 3-Methyl-2-oxobutanoate + H2O in the cytosol_0. 2,3-Dihydroxy-3-methylbutanoate hydro-lyase (EC 4.2.1.9), encoded by kb|g.234891.CDS.512.
- 3-Methyl-2-oxobutanoate + H2O + 5-10-Methylenetetrahydrofolate <-> 2-Dehydropantoate + Tetrahydrofolate in the cytosol_0. 5,10-Methylenetetrahydrofolate:3-methyl-2-oxobutanoate (EC 2.1.2.11), encoded by kb|g.234891.CDS.56.
- NADP + Pantoate <-> H+ + 2-Dehydropantoate + NADPH in the cytosol_0. (R)-Pantoate:NADP+ 2-oxidoreductase (EC 1.1.1.169), encoded by kb|g.234891.CDS.458 or kb|g.234891.CDS.459.

Subsystem: Pantothenate and CoA biosynthesis